# beta-Lactam resistance - Flavobacterium psychrophilum Z2
KEGG pathway fpsz01501
Organism: Flavobacterium psychrophilum Z2 (Prokaryotes > Bacteria > Bacteroidota > Flavobacterium)
Genes are placed on KEGG's reference pathway by orthology. The organism may not use every step.
Class: Human Diseases > Drug resistance: antimicrobial

The beta-lactam antibiotics are the most widely used group of antibiotics, which exert their effect by interfering with the structural crosslinking of peptidoglycans in bacterial cell walls. Over the past decades, a rapid increase in the number of beta-lactam-resistant clinical isolates is observed. Bacterial resistance to beta-lactam antibiotics can be achieved by any of the following strategies: producing inactivating enzymes called beta-lactamases, altering the beta-lactam targets of penicillin-binding proteins (PBPs), reducing transport of beta-lactams into the periplasmic space via changes in porins, and using the mechanisms for exclusion of beta-lactams by way of efflux pumps. Resistance may result from intrinsic properties of organisms, through gene mutations, and through plasmid- and transposon-specified genes.

## Interactions and regulation (reference wiring, genes placed by orthology)
- beta-Lactam antibiotics inhibits AMR72_09835 [mrcA], AMR72_07425 [mrdA], AMR72_12825 [ftsI] and the complex of AMR72_07050 [acrB] + AMR72_14470 [acrA] group (AMR72_14470 [acrA], AMR72_05600 [acrA], AMR72_17505 [acrA], AMR72_07055 [acrA], AMR72_08730 [acrA]) + AMR72_07590 [tolC] group (AMR72_07590 [tolC], AMR72_08985 [tolC], AMR72_08725 [tolC], AMR72_04485 [tolC], AMR72_07045 [tolC], AMR72_00255 [tolC], AMR72_17515 [oprM], AMR72_14460 [oprM], AMR72_05590 [oprM], AMR72_11100 [oprM]).
- AMR72_10465 [acrR] represses expression of AMR72_14470 [acrA] group, AMR72_07050 [acrB] and AMR72_17515 [oprM] group (AMR72_17515 [oprM], AMR72_14460 [oprM], AMR72_05590 [oprM], AMR72_11100 [oprM]).

## Genes
- AMR72_07910: penicillinase repressor [K02171]
- AMR72_00110: transcriptional regulator [K02171]
- AMR72_10465: TetR family transcriptional regulator [K18136]
- AMR72_14470: hemolysin D [K03585]
- AMR72_05600: RND transporter [K03585]
- AMR72_17505: RND transporter [K03585]
- AMR72_07055: cation transporter [K03585]
- AMR72_08730: RND transporter [K03585]
- AMR72_07050: acriflavin resistance protein [K18138]
- AMR72_17515: RND transporter [K18139]
- AMR72_14460: RND transporter [K18139]
- AMR72_05590: RND transporter [K18139]
- AMR72_11100: hypothetical protein [K18139]
- AMR72_07590: transporter [K12340]
- AMR72_08985: hypothetical protein [K12340]
- AMR72_08725: transporter [K12340]
- AMR72_04485: transporter [K12340]
- AMR72_07045: transporter [K12340]
- AMR72_00255: transporter [K12340]
- AMR72_09835: penicillin-binding protein [K05366; EC 2.4.99.28, 3.4.16.4]
- AMR72_07425: penicillin-binding protein [K05515; EC 3.4.16.4]
- AMR72_12825: penicillin-binding protein [K03587; EC 3.4.16.4]
